Path2Models BMID000000141911: Novobiocin biosynthesis
Organism: Acidianus hospitalis (strain W1)
2 reactions and 4 genes.
The model assigns no subsystems; reactions are grouped by the KEGG pathway of their KEGG reaction, so a group may be only a fragment of its pathway. Arrows are two-way because the pipeline did not curate directions.

1. L-tyrosine:2-oxoglutarate aminotransferase (MNXR32524_i), EC 2.6.1.1, 2.6.1.5, 2.6.1.57, 2.6.1.9
   2-oxoglutarate + L-tyrosine zwitterion <=> 3-(4-hydroxyphenyl)pyruvate + L-glutamate  (intracellular)
   Genes: AHOS_RS06975 or AHOS_RS05065 or hisC
   KEGG R00734

2. Prephenate:NAD+ oxidoreductase(decarboxylating) (MNXR4402_i), EC 1.3.1.12, 1.3.1.43, 1.3.1.52
   prephenate + NAD(+) <=> NADH(2-) + CO(2) + 3-(4-hydroxyphenyl)pyruvate  (intracellular)
   Genes: AHOS_RS06270
   KEGG R01728

Genes: AHOS_RS06975, AHOS_RS05065, hisC, AHOS_RS06270